Dioxin degradation in Chloroherpeton thalassium (strain ATCC 35110 / GB-78)
Subsystem of Path2Models BMID000000141337, a genome-scale metabolic model of Chloroherpeton thalassium (strain ATCC 35110 / GB-78). It holds 3 reactions and 3 genes.
The model assigns no subsystems; reactions are grouped by the KEGG pathway of their KEGG reaction, so a group may be only a fragment of its pathway. Arrows are two-way because the pipeline did not curate directions.

1. acetaldehyde:NAD+ oxidoreductase (CoA-acetylating), EC 1.2.1.10
   H(+) + NADH(2-) + acetyl-CoA(4-) ⇌ CoA + acetaldehyde + NAD(+)  (intracellular)
   Genes: MetaCyc_GHTO_1075_MONOMER or MetaCyc_GHTO_2358_MONOMER

2. 4-hydroxy-2-oxopentanoate pyruvate-lyase (acetaldehyde-forming), EC 4.1.3.39
   pyruvate + acetaldehyde ⇌ 4-hydroxy-2-oxopentanoate  (intracellular)
   Genes: Ctha_2137

3. 4-Oxalocrotonate carboxy-lyase, EC 4.1.1.77
   H(+) + (3E)-2-oxohex-3-enedioate ⇌ CO(2) + 2-Hydroxy-2,4-pentadienoate  (intracellular)

Genes: Ctha_2137, MetaCyc_GHTO_1075_MONOMER, MetaCyc_GHTO_2358_MONOMER